Organism: Bos taurus
Category: Metabolic
Propagated by homology from PW039387

Description:
A triglyceride (TG, triacylglycerol, TAG, or triacylglyceride) is an ester derived from glycerol and three fatty acids. Triglycerides are the main constituents of body fat in humans and other animals, as well as vegetable fat. They are also present in the blood to enable the bidirectional transference of adipose fat and blood glucose from the liver, and are a major component of human skin oils. (Wikipedia) De novo biosynthesis of triglycerides is also known as the phosphatidic acid pathway, and it is mainly associated with the liver and adipose tissue. All membrane-localized enzymes are coloured dark green in the image. First, dihydroxyacetone phosphate (or glycerone phosphate) from glycolysis is used by the cytosolic enzyme glycerol-3-phosphate dehydrogenase [NAD(+)] to synthesize sn-glycerol 3-phosphate. Second, the mitochondrial outer membrane enzyme glycerol-3-phosphate acyltransferase esterifies an acyl-group to the sn-1 position of sn-glycerol 3-phosphate to form 1-acyl-sn-glycerol 3-phosphate (lysophosphatidic acid or LPA). The next three steps are localized to the endoplasmic reticulum membrane. The enzyme 1-acyl-sn-glycerol-3-phosphate acyltransferase converts LPA into phosphatidic acid (1,2-diacyl-sn-glycerol 3-phosphate) by esterifying an acyl-group to the sn-2 position of the glycerol backbone. Next, magnesium-dependent phosphatidate phosphatase catalyzes the conversion of phosphatidic acid into diacylglycerol. Last, the enzyme diacylglycerol O-acyltransferase synthesizes triacylglycerol from diacylglycerol and a fatty acyl-CoA.

Reactions among these elements:
1. Dihydroxyacetone phosphate + NADH => Glycerol 3-phosphate + NAD; enzyme: Glycerol-3-phosphate dehydrogenase [NAD(+)], cytoplasmic (GPD1)
2. Anteisoheneicosanoyl-CoA + Glycerol 3-phosphate => Coenzyme A + LysoPA(a-21:0/0:0); enzyme: Glycerol-3-phosphate acyltransferase (GNPAT)
3. LysoPA(a-21:0/0:0) + Isopentadecanoyl-CoA => Coenzyme A + PA(a-21:0/i-15:0); enzyme: 1-Acyl-sn-glycerol-3-phosphate acyltransferase (AGPAT1)
4. PA(a-21:0/i-15:0) + Water => DG(a-21:0/i-15:0/0:0) + Phosphate; enzyme: Phosphatidate phosphatase
5. DG(a-21:0/i-15:0/0:0) + Eicosanoyl-CoA => TG(a-21:0/i-15:0/20:0) + Coenzyme A; enzyme: Diacylglycerol O-acyltransferase

Proteins:
Glycerol-3-phosphate dehydrogenase [NAD(+)], cytoplasmic (GPD1, Q5EA88)

Metabolites:
Anteisoheneicosanoyl-CoA; Coenzyme A; DG(a-21:0/i-15:0/0:0); Dihydroxyacetone phosphate; Eicosanoyl-CoA; Glycerol 3-phosphate; Hydrogen Ion; Isopentadecanoyl-CoA; LysoPA(a-21:0/0:0); NAD; NADH; PA(a-21:0/i-15:0); Phosphate; TG(a-21:0/i-15:0/20:0); Water

Pathway: De Novo Triacylglycerol Biosynthesis TG(a-21:0/i-15:0/20:0) (PW164478)